# Biosynthesis of nucleotide sugars - Gossypium raimondii
KEGG pathway gra01250
Organism: Gossypium raimondii (Eukaryotes > Plants > Eudicots > Mallow family)
The steps and any description are KEGG's general ones. This genome's genes are matched to them by orthology.
Class: Pathway map

[UDP-Glc biosynthesis, Glc => UDP-Glc (module M00549, complete in this genome)]
1. alpha-D-Glucose => alpha-D-Glucose 6-phosphate. ATP + alpha-D-Glucose <=> ADP + alpha-D-Glucose 6-phosphate (R01786, EC 2.7.1.1). Catalysed by hexokinase: 105771256, 105772824, 105772876, 105774979, 105782289, 105783629, 105799063, 105802248.
2. alpha-D-Glucose 6-phosphate => D-Glucose 1-phosphate. D-Glucose 1-phosphate <=> alpha-D-Glucose 6-phosphate (R00959, EC 5.4.2.2). Catalysed by phosphoglucomutase: 105765587, 105780227, 105785679.
3. D-Glucose 1-phosphate => UDP-glucose. UTP + D-Glucose 1-phosphate <=> Diphosphate + UDP-glucose (R00289, EC 2.7.7.64, 2.7.7.9). Catalysed by UTP--glucose-1-phosphate uridylyltransferase: 105790402, 105803644, 105804359; UDP-sugar pyrophosphorylase: 105783427, 105792654.

[UDP-Xyl/L-Ara biosynthesis, UDP-Glc => UDP-Xyl => UDP-L-Ala (module M00997, complete in this genome)]
1. UDP-glucose => UDP-glucuronate. UDP-glucose + H2O + 2 NAD+ <=> UDP-glucuronate + 2 NADH + 2 H+ (R00286, EC 1.1.1.22). Catalysed by UDPglucose 6-dehydrogenase: 105763587, 105764476, 105784316, 105788243, 105794230, 105802497.
2. UDP-glucuronate => UDP-D-xylose. UDP-glucuronate <=> UDP-D-xylose + CO2 (R01384, EC 4.1.1.35). Catalysed by UDP-glucuronate decarboxylase: 105764114, 105768193, 105769308, 105777688, 105779222, 105786462, 105788858, 105790824, 105796841, 105803016; UDP-apiose/xylose synthase: 105770312, 105784324, 105792339, 105799179.
3. UDP-D-xylose <=> UDP-L-arabinose. UDP-L-arabinose <=> UDP-D-xylose (R01473, EC 5.1.3.5). Catalysed by UDP-arabinose 4-epimerase: 105773457, 105773690, 105776511.

[UDP-L-Rha biosynthesis, UDP-Glc => UDP-L-Rha (module M01021, complete in this genome)]
1. UDP-glucose => UDP-4-dehydro-6-deoxy-D-glucose. UDP-glucose <=> UDP-4-dehydro-6-deoxy-D-glucose + H2O (R00293, EC 4.2.1.76). Catalysed by UDP-glucose 4,6-dehydratase: 105761347, 105766306, 105776617, 105779695.
2. UDP-4-dehydro-6-deoxy-D-glucose <=> UDP-4-keto-rhamnose (R08704, EC 1.1.1.-, 5.1.3.-). Catalysed by 3,5-epimerase/4-reductase: 105789163.
3. UDP-4-keto-rhamnose => UDP-L-rhamnose. UDP-4-keto-rhamnose + NADPH + H+ <=> UDP-L-rhamnose + NADP+ (R08705, EC 1.1.1.-). Catalysed by 3,5-epimerase/4-reductase: 105789163.

[UDP-GlcA biosynthesis, myo-inositol => GlcA => UDP-GlcA (module M00994, complete in this genome)]
1. myo-Inositol => D-Glucuronate. myo-Inositol + Oxygen <=> D-Glucuronate + H2O (R01184, EC 1.13.99.1). Catalysed by inositol oxygenase: 105762494, 105765001, 105770584, 105774597, 105776823, 105789362.
2. D-Glucuronate => D-Glucuronate 1-phosphate. ATP + D-Glucuronate <=> ADP + D-Glucuronate 1-phosphate (R01476, EC 2.7.1.43). Catalysed by glucuronokinase: 105798370.
3. D-Glucuronate 1-phosphate => UDP-glucuronate. UTP + D-Glucuronate 1-phosphate <=> Diphosphate + UDP-glucuronate (R01381, EC 2.7.7.64). Catalysed by UDP-sugar pyrophosphorylase: 105783427, 105792654.

[UDP-GlcNAc biosynthesis, GlcNAc => UDP-GlcNAc (module M01003, complete in this genome)]
1. N-Acetyl-D-glucosamine => N-Acetyl-D-glucosamine 6-phosphate. ATP + N-Acetyl-D-glucosamine <=> ADP + N-Acetyl-D-glucosamine 6-phosphate (R01201, EC 2.7.1.59). Catalysed by N-acetylglucosamine kinase: 105780263.
2. N-Acetyl-D-glucosamine 6-phosphate <=> N-Acetyl-alpha-D-glucosamine 1-phosphate (R08193, EC 5.4.2.3). Catalysed by phosphoacetylglucosamine mutase: 105776316.
3. N-Acetyl-alpha-D-glucosamine 1-phosphate => UDP-N-acetyl-alpha-D-glucosamine. UTP + N-Acetyl-alpha-D-glucosamine 1-phosphate <=> Diphosphate + UDP-N-acetyl-alpha-D-glucosamine (R00416, EC 2.7.7.23). Catalysed by UDP-N-acetylglucosamine/UDP-N-acetylgalactosamine diphosphorylase: 105763077.

[GDP-Man biosynthesis, Man => GDP-Man (module M01015, complete in this genome)]
1. D-Mannose => D-Mannose 6-phosphate. ATP + D-Mannose <=> ADP + D-Mannose 6-phosphate (R01326, EC 2.7.1.1). Catalysed by hexokinase: 105771256, 105772824, 105772876, 105774979, 105782289, 105783629, 105799063, 105802248.
2. D-Mannose 6-phosphate <=> D-Mannose 1-phosphate (R01818, EC 5.4.2.8). Catalysed by phosphomannomutase: 105763839, 105791590.
3. D-Mannose 1-phosphate => GDP-mannose. GTP + D-Mannose 1-phosphate <=> Diphosphate + GDP-mannose (R00885, EC 2.7.7.13). Catalysed by mannose-1-phosphate guanylyltransferase: 105768396, 105777133, 105780109, 105787478.

[UDP-L-Ara biosynthesis, L-Ala => UDP-L-Ala (module M00998, complete in this genome)]
1. L-Arabinose => beta-L-Arabinose 1-phosphate. ATP + L-Arabinose <=> ADP + beta-L-Arabinose 1-phosphate (R01754, EC 2.7.1.46). Catalysed by L-arabinokinase: 105773007.
2. beta-L-Arabinose 1-phosphate => UDP-L-arabinose. UTP + beta-L-Arabinose 1-phosphate <=> Diphosphate + UDP-L-arabinose (R03077, EC 2.7.7.64). Catalysed by UDP-sugar pyrophosphorylase: 105783427, 105792654.

[GDP-L-Fuc biosynthesis, GDP-Man => GDP-L-Fuc (module M01016, complete in this genome)]
1. GDP-mannose => GDP-4-dehydro-6-deoxy-D-mannose. GDP-mannose <=> GDP-4-dehydro-6-deoxy-D-mannose + H2O (R00888, EC 4.2.1.47). Catalysed by GDPmannose 4,6-dehydratase: 105763224, 105803728.
2. GDP-4-dehydro-6-deoxy-D-mannose => GDP-L-fucose. GDP-L-fucose + NADP+ <=> GDP-4-dehydro-6-deoxy-D-mannose + NADPH + H+ (R05692, EC 1.1.1.271). Catalysed by GDP-L-fucose synthase: 105769730.

[GDP-L-Fuc biosynthesis, L-Fuc => GDP-L-Fuc (module M01001, complete in this genome)]
1. L-Fucose => L-Fucose 1-phosphate. ATP + L-Fucose <=> ADP + L-Fucose 1-phosphate (R03161, EC 2.7.1.52). Catalysed by fucokinase / fucose-1-phosphate guanylyltransferase: 105763919.
2. L-Fucose 1-phosphate => GDP-L-fucose. GTP + L-Fucose 1-phosphate <=> Diphosphate + GDP-L-fucose (R01951, EC 2.7.7.30). Catalysed by fucokinase / fucose-1-phosphate guanylyltransferase: 105763919.

[CMP-KDO biosynthesis, ribulose-5P => CMP-KDO (module M00063, partly present)]
1. D-Ribulose 5-phosphate => D-Arabinose 5-phosphate. D-Arabinose 5-phosphate <=> D-Ribulose 5-phosphate (R01530, EC 5.3.1.13). Catalysed by arabinose-5-phosphate isomerase: 105798069, 105803212.
2. D-Arabinose 5-phosphate => 3-Deoxy-D-manno-octulosonate 8-phosphate. 3-Deoxy-D-manno-octulosonate 8-phosphate + Orthophosphate <=> Phosphoenolpyruvate + D-Arabinose 5-phosphate + H2O (R03254, EC 2.5.1.55). Catalysed by 2-dehydro-3-deoxyphosphooctonate aldolase (KDO 8-P synthase): 105790886.
3. 3-Deoxy-D-manno-octulosonate 8-phosphate => 3-Deoxy-D-manno-octulosonate. Reaction R03350. No gene is listed for this step.
4. 3-Deoxy-D-manno-octulosonate => CMP-3-deoxy-D-manno-octulosonate. CTP + 3-Deoxy-D-manno-octulosonate <=> Diphosphate + CMP-3-deoxy-D-manno-octulosonate (R03351, EC 2.7.7.38). Catalysed by 3-deoxy-manno-octulosonate cytidylyltransferase (CMP-KDO synthetase): 105766533.

[Further reactions]
* D-Fructose 6-phosphate => D-Glucosamine 6-phosphate. L-Glutamine + D-Fructose 6-phosphate <=> L-Glutamate + D-Glucosamine 6-phosphate (R00768, EC 2.6.1.16). Catalysed by glutamine---fructose-6-phosphate transaminase (isomerizing): 105763783, 105780401.
* D-Fructose 6-phosphate <=> D-Mannose 6-phosphate. D-Mannose 6-phosphate <=> D-Fructose 6-phosphate (R00772, EC 5.3.1.8). Catalysed by mannose-6-phosphate isomerase: 105763139, 105803586.
* N-Acetyl-alpha-D-galactosamine 1-phosphate => UDP-N-acetyl-D-galactosamine. UTP + N-Acetyl-alpha-D-galactosamine 1-phosphate <=> Diphosphate + UDP-N-acetyl-D-galactosamine (R10183, EC 2.7.7.83). Catalysed by UDP-N-acetylglucosamine/UDP-N-acetylgalactosamine diphosphorylase: 105763077.
* alpha-D-Galactose 1-phosphate => UDP-alpha-D-galactose. UDP-glucose + alpha-D-Galactose 1-phosphate <=> D-Glucose 1-phosphate + UDP-alpha-D-galactose (R00955, EC 2.7.7.12). Catalysed by UDPglucose--hexose-1-phosphate uridylyltransferase: 105804765.
* UDP-glucuronate <=> UDP-D-galacturonate (R01385, EC 5.1.3.6). Catalysed by UDP-glucuronate 4-epimerase: 105777239, 105779570, 105790333, 105791651, 105792115, 105792829, 105796487, 105797592, 105802593, 105804054.
* UDP-glucose <=> UDP-alpha-D-galactose (R00291, EC 5.1.3.2). Catalysed by UDP-glucose 4-epimerase: 105765199, 105779316, 105786387, 105788213, 105791339, 105792185, 105800211.
* D-Glucose 1-phosphate => ADP-glucose. ATP + D-Glucose 1-phosphate <=> Diphosphate + ADP-glucose (R00948, EC 2.7.7.27). Catalysed by glucose-1-phosphate adenylyltransferase: 105769054, 105774648, 105782262, 105784708, 105786603, 105795318, 105795320, 105800497, 105803384, 105803769.
* GDP-mannose <=> GDP-L-galactose (R00889, EC 5.1.3.18). Catalysed by GDP-D-mannose 3', 5'-epimerase: 105783228, 105792573.
* GDP-mannose <=> GDP-L-gulose (R07672, EC 5.1.3.18). Catalysed by GDP-D-mannose 3', 5'-epimerase: 105783228, 105792573.
* alpha-D-Glucose 6-phosphate <=> D-Fructose 6-phosphate (R13199, EC 5.3.1.9). Catalysed by glucose-6-phosphate isomerase: 105769681, 105773480.
* UDP-glucose => UDP-6-sulfoquinovose. UDP-glucose + Sulfite <=> UDP-6-sulfoquinovose + H2O (R05775, EC 3.13.1.1). Catalysed by UDP-sulfoquinovose synthase: 105768936.
* UDP-glucuronate => UDP-apiose. UDP-glucuronate <=> UDP-apiose + CO2 (R01386). Catalysed by UDP-apiose/xylose synthase: 105770312, 105784324, 105792339, 105799179.
* UDP-L-arabinose <=> UDP-L-arabinofuranose (R09009, EC 5.4.99.30). Catalysed by reversibly glycosylated polypeptide / UDP-arabinopyranose mutase: 105764729, 105771449, 105783129, 105783249, 105788061, 105789381, 105792701, 105800277, 105802078, 105803529.
* D-Fructose => D-Fructose 6-phosphate. ATP + D-Fructose <=> ADP + D-Fructose 6-phosphate (R00760, EC 2.7.1.1, 2.7.1.4). Catalysed by hexokinase: 105771256, 105772824, 105772876, 105774979, 105782289, 105783629, 105799063, 105802248; fructokinase: 105765586, 105776611, 105789107, 105800106, 105800437, 105804826.
* D-Glucosamine => D-Glucosamine 6-phosphate. ATP + D-Glucosamine <=> ADP + D-Glucosamine 6-phosphate (R01961, EC 2.7.1.1). Catalysed by hexokinase: 105771256, 105772824, 105772876, 105774979, 105782289, 105783629, 105799063, 105802248.
* D-Galacturonate => 1-Phospho-alpha-D-galacturonate. ATP + D-Galacturonate <=> ADP + 1-Phospho-alpha-D-galacturonate (R01980, EC 2.7.1.44). Catalysed by galacturonokinase: 105770192.
* N-Acetyl-D-galactosamine => N-Acetyl-alpha-D-galactosamine 1-phosphate. N-Acetyl-D-galactosamine + ATP <=> N-Acetyl-alpha-D-galactosamine 1-phosphate + ADP (R08967, EC 2.7.1.157). Catalysed by N-acetylgalactosamine kinase: 105775397, 105800770.

[Modules complete in this genome]
* UDP-Glc biosynthesis, Glc => UDP-Glc (M00549)
* UDP-L-Ara biosynthesis, L-Ala => UDP-L-Ala (M00998)
* GDP-L-Fuc biosynthesis, GDP-Man => GDP-L-Fuc (M01016)
* UDP-Xyl/L-Ara biosynthesis, UDP-Glc => UDP-Xyl => UDP-L-Ala (M00997)
* UDP-GlcA/GalA biosynthesis, UDP-Glc => UDP-GlcA => UDP-GalA (M00999)
* UDP-L-Rha biosynthesis, UDP-Glc => UDP-L-Rha (M01021)
* UDP-GlcA biosynthesis, myo-inositol => GlcA => UDP-GlcA (M00994)
* UDP-GlcNAc biosynthesis, GlcNAc => UDP-GlcNAc (M01003)
* GDP-Man biosynthesis, Man => GDP-Man (M01015)
* GDP-L-Fuc biosynthesis, L-Fuc => GDP-L-Fuc (M01001)
* GDP-Man biosynthesis, Fru-6P => GDP-Man (M01000)
